A KEGG organism pathway
Organism: Cutibacterium acnes 6609 (Prokaryotes > Bacteria > Actinomycetota > Cutibacterium)
Derived from the reference map by orthology, which does not show that the pathway is active here.

[Reactions]
* L-Aspartate => 4-Phospho-L-aspartate. ATP + L-Aspartate <=> ADP + 4-Phospho-L-aspartate (R00480, EC 2.7.2.4). Catalysed by aspartate kinase: TIB1ST10_10925.
* Pyruvate + L-Aspartate 4-semialdehyde => (2S,4S)-4-Hydroxy-2,3,4,5-tetrahydrodipicolinate. L-Aspartate 4-semialdehyde + Pyruvate <=> (2S,4S)-4-Hydroxy-2,3,4,5-tetrahydrodipicolinate + H2O (R10147, EC 4.3.3.7). Catalysed by 4-hydroxy-tetrahydrodipicolinate synthase: TIB1ST10_03315, TIB1ST10_10175.
* (2S,4S)-4-Hydroxy-2,3,4,5-tetrahydrodipicolinate => 2,3,4,5-Tetrahydrodipicolinate. 2,3,4,5-Tetrahydrodipicolinate + NAD+ + H2O <=> (2S,4S)-4-Hydroxy-2,3,4,5-tetrahydrodipicolinate + NADH + H+ (R04198, EC 1.17.1.8). Catalysed by 4-hydroxy-tetrahydrodipicolinate reductase: TIB1ST10_07570.
* (2S,4S)-4-Hydroxy-2,3,4,5-tetrahydrodipicolinate => 2,3,4,5-Tetrahydrodipicolinate. 2,3,4,5-Tetrahydrodipicolinate + NADP+ + H2O <=> (2S,4S)-4-Hydroxy-2,3,4,5-tetrahydrodipicolinate + NADPH + H+ (R04199, EC 1.17.1.8). Catalysed by 4-hydroxy-tetrahydrodipicolinate reductase: TIB1ST10_07570.

[Other genes on the map]
* TIB1ST10_01635: aspartate-semialdehyde dehydrogenase [K00133; EC 1.2.1.11]

Name of this pathway: Monobactam biosynthesis - Cutibacterium acnes 6609
KEGG pathway pcn00261
Class: Metabolism > Biosynthesis of other secondary metabolites
